Cysteine and methionine metabolism in Rickettsia japonica
Subsystem of 35790.36 (emmamglass/PATHGENN), a genome-scale metabolic model of Rickettsia japonica. It holds 10 reactions and 12 genes.
The model file names no subsystems; reactions are grouped by the subsystem or pathway that their identifiers have in BiGG, VMH, KEGG or MetaCyc, so a group may be only a fragment of its pathway.
Identifiers like rja:RJP_0405 are KEGG genes, often of other species, which seem to stand in for this genome's matching genes.

- (2R)-3-Sulfolactate + NAD <-> 3-Sulfopyruvate + NADH + H+ in the cytosol. (R)-2-hydroxyacid:NAD+ oxidoreductase (EC 1.1.1.272, 1.1.1.337), encoded by rja:RJP_0405.
- L-Cysteate + 2-Oxoglutarate <-> L-Glutamate + 3-Sulfopyruvate in the cytosol. L-Cysteate:2-oxoglutarate aminotransferase (EC 2.6.1.1), encoded by rja:RJP_0091.
- 3-Sulfinoalanine + 2-Oxoglutarate <-> 3-Sulfinopyruvate + L-Glutamate in the cytosol. 3-Sulfino-L-Alanine:2-Oxoglutarate Aminotransferase (EC 2.6.1.1), encoded by rja:RJP_0091.
- Mercaptopyruvate + L-Glutamate <-> L-Cysteine + 2-Oxoglutarate in the cytosol. CGT (EC 2.6.1.1, 2.6.1.3), encoded by rja:RJP_0091.
- 4-methylthio 2-oxobutyrate + L-Glutamate <-> 2-Oxoglutarate + L-Methionine in the cytosol. 2-keto-4-methylthiobutyrate transamination (EC 2.6.1.5, 2.6.1.57), encoded by mdv:C5Q96_00430.
- Homocysteine + 5-Methyltetrahydrofolate <-> L-Methionine + Tetrahydrofolate in the cytosol. 5-Methyltetrahydrofolate:L-homocysteine S-methyltransferase (EC 2.1.1.13), encoded by daa:AKL17_2636.
- H2O + ATP + L-Methionine -> Phosphate + PPi + S-Adenosyl-L-methionine + H+ in the cytosol. Methionine Adenosyltransferase (EC 2.5.1.6), encoded by ras:RAS_13420 or rau:MC5_01805.
- DNA cytosine + S-Adenosyl-L-methionine <-> DNA 5-methylcytosine + S-Adenosyl-homocysteine + H+ in the cytosol. DNA (cytosine-5-)-methyltransferase (EC 2.1.1.37), encoded by rfe:RF_0138 or ank:AnaeK_3948 or rfe:RF_0137 or echg:FY206_05140.
- H2O + S-Adenosyl-homocysteine <-> Adenosine + Homocysteine in the cytosol. ADENOSYLHOMOCYSTEINASE-RXN (EC 3.3.1.1), encoded by stl:stu0293.
- Acetyl-CoA + L-Serine <-> O-Acetyl-L-serine + CoA in the cytosol. Serine Acetyltransferase (EC 2.3.1.30), encoded by vei:Veis_4712.